A KEGG organism pathway
Organism: Pectobacterium parmentieri SCC3193 (Prokaryotes > Bacteria > Enterobacteria > Pectobacterium)
The steps and any description are KEGG's general ones. This genome's genes are matched to them by orthology.

[Reactions]
  sn-Glycerol 3-phosphate => 1-Acyl-sn-glycerol 3-phosphate. sn-Glycerol 3-phosphate + Acyl-CoA <=> 1-Acyl-sn-glycerol 3-phosphate + CoA (R00851, EC 2.3.1.15). Catalysed by glycerol-3-phosphate O-acyltransferase: W5S_0629.
  1-Acyl-sn-glycerol 3-phosphate => Phosphatidate. Phosphatidate + CoA <=> 1-Acyl-sn-glycerol 3-phosphate + Acyl-CoA (R02241, EC 2.3.1.51). Catalysed by 1-acyl-sn-glycerol-3-phosphate acyltransferase: W5S_0354.
  Glycerol => sn-Glycerol 3-phosphate. ATP + Glycerol <=> ADP + sn-Glycerol 3-phosphate (R00847, EC 2.7.1.30). Catalysed by glycerol kinase: W5S_0177.
  Acyl phosphate + sn-Glycerol 3-phosphate => 1-Acyl-sn-glycerol 3-phosphate. Acyl phosphate + sn-Glycerol 3-phosphate <=> 1-Acyl-sn-glycerol 3-phosphate + Orthophosphate (R12241, EC 2.3.1.275). Catalysed by acyl phosphate:glycerol-3-phosphate acyltransferase: W5S_3707.
  1,2-Diacyl-sn-glycerol => Phosphatidate. ATP + 1,2-Diacyl-sn-glycerol <=> ADP + Phosphatidate (R02240, EC 2.7.1.107). Catalysed by diacylglycerol kinase (ATP): W5S_0630.
  Digalactosyl-diacylglycerol => 1,2-Diacyl-3-beta-D-galactosyl-sn-glycerol. Digalactosyl-diacylglycerol + H2O <=> 1,2-Diacyl-3-beta-D-galactosyl-sn-glycerol + D-Galactose (R04470, EC 3.2.1.22). Catalysed by alpha-galactosidase: W5S_0754.
  D-Glycerate => 2-Phospho-D-glycerate. D-Glycerate + ATP <=> 2-Phospho-D-glycerate + ADP (R08572, EC 2.7.1.165). Catalysed by glycerate 2-kinase: W5S_3758, W5S_3688.
  Acyl-[acyl-carrier protein] => Acyl phosphate. Acyl-[acyl-carrier protein] + Orthophosphate <=> Acyl phosphate + Acyl-carrier protein (R12240, EC 2.3.1.274). Catalysed by phosphate acyltransferase: W5S_2791.

This pathway is Glycerolipid metabolism - Pectobacterium parmentieri SCC3193.
KEGG pathway pec00561
Class: Metabolism > Lipid metabolism
